Gut microbiome atlas model msp_0383: Drug metabolism - other enzymes
Organism: Dialister succinatiphilus (metagenomic species pangenome msp_0383)
10 reactions.
The model file names no subsystems; reactions are grouped by the subsystem or pathway that their identifiers have in BiGG, VMH, KEGG or MetaCyc, so a group may be only a fragment of its pathway.

1. 5'-deoxy-5-fluorocytidine aminohydrolase (rxn11749), EC 3.5.4.5
   NH3 + Doxifluridine → H2O + H+ + 5'-Deoxy-5-fluorocytidine  (cytosol)

2. alpha-fluoro-beta-ureidopropionic acid amidohydrolase (rxn11756), EC 3.5.1.6
   H2O + 2 H+ + 2-Fluoro-3-ureidopropionic acid → CO2 + NH3 + alpha-Fluoro-beta-alanine  (cytosol)

3. 5-fluorouridine:phosphate alpha-D-ribosyltransferase (rxn11757), EC 2.4.2.3
   Ribose 1-phosphate + 5-FU ⇌ Phosphate + H+ + 5-Fluorouridine  (cytosol)

4. ATP:5-fluorouridine 5'-phosphotransferase (rxn11760), EC 2.7.1.48
   ATP + 5-Fluorouridine ⇌ ADP + 5-Fluorouridine monophosphate  (cytosol)

5. 5-fluorouridine monophosphate:diphosphate (rxn11759), EC 2.4.2.10
   PRPP + 5-FU → PPi + 5-Fluorouridine monophosphate  (cytosol)

6. 6-thioinosine 5'-monophosphate:diphosphate (rxn11765), EC 2.4.2.8
   PRPP + Mercaptopurine ⇌ PPi + 6-Thioinosine 5'-monophosphate  (cytosol)

7. 6-thioinosine 5'-monophosphate:NAD+ oxidoreductase (rxn11768), EC 1.1.1.205
   H2O + NAD + 6-Thioinosine 5'-monophosphate ⇌ NADH + H+ + 6-Thioxanthine 5'-monophosphate  (cytosol)

8. 6-methylthiopurine 5'-monophosphate ribonucleotide:diphosphate (rxn11766), EC 2.4.2.8
   PRPP + 6-Methylmercaptopurine → PPi + 6-Methylthioinosine-5'-monophosphate  (cytosol)

9. 6-thioguanosine monophosphate:diphosphate (rxn11773), EC 2.4.2.8
   PRPP + Thioguanine ⇌ PPi + 6-Thioguanosine monophosphate  (cytosol)

10. 6-thioxanthine 5'-monophosphate:L-glutamine amido-ligase (rxn11772), EC 6.3.5.2
   PPi + AMP + L-Glutamate + H+ + 6-Thioguanosine monophosphate → H2O + ATP + L-Glutamine + 6-Thioxanthine 5'-monophosphate  (cytosol)